76857.9 (emmamglass/PATHGENN): Arginine and proline metabolism
Organism: Fusobacterium polymorphum
18 reactions and 16 genes.
The model file names no subsystems; reactions are grouped by the subsystem or pathway that their identifiers have in BiGG, VMH, KEGG or MetaCyc, so a group may be only a fragment of its pathway.
Identifiers like loki:Lokiarch_40350 are KEGG genes, often of other species, which seem to stand in for this genome's matching genes.

reaction | equation | compartment | EC | gene rule | PMID
Creatinine iminohydrolase | Creatinine + H2O + H+ <-> N-Methylhydantoin + NH3 | cytosol | 3.5.4.1, 3.5.4.21 | loki:Lokiarch_40350 | -
Urea:carbon-dioxide ligase (ADP-forming) | Urea + H2CO3 + ATP <-> Allophanate + ADP + Phosphate + H+ | cytosol | 6.3.4.6 | htq:FRZ44_06530 | -
Urea-1-carboxylate amidohydrolase | Allophanate + H2O + 3 H+ -> 2 CO2 + 2 NH3 | cytosol | 3.5.1.54 | rru:Rru_A1505 or ndp:E2C04_14660 | -
Ornithine Decarboxylase | Ornithine + H+ -> Putrescine + CO2 | cytosol | 4.1.1.17 | nsh:GXM_10276 | -
Acetyl-Coa:Putrescine N-Acetyltransferase | Acetyl-CoA + Putrescine -> N-Acetylputrescine + CoA + H+ | cytosol | 2.3.1.57 | hhw:NCTC503_00024 or fbu:UJ101_02675 | -
ARGDC | L-Arginine + H+ <-> Agmatine + CO2 | cytosol | 4.1.1.19 | fhw:RN87_05530 | -
4-Guanidinobutanamide amidohydrolase | 4-Guanidinobutanamide + H2O -> 4-Guanidinobutanoate + NH3 | cytosol | 3.5.1.4 | vei:Veis_0353 or lagg:B0E33_10030 | -
L-erythro-4-Hydroxyglutamate:2-oxoglutarate aminotransferase | (2S,4R)-2-amino-4-hydroxypentanedioate + 2-Oxoglutarate <-> (2R)-2-hydroxy-4-oxopentanedioate + L-Glutamate | cytosol | 2.6.1.1, 2.6.1.23 | fhw:RN87_08730 | -
N4-Acetylaminobutanal:NAD+ oxidoreductase | N4-Acetylaminobutanal + H2O + NAD <-> 4-Acetamidobutanoate + NADH + 2 H+ | cytosol | 1.2.1.3 | fhw:RN87_05310 | -
4-Aminobutyraldehyde:NAD+ oxidoreductase | 4-Aminobutanal + H2O + NADP <-> NADPH + 2 H+ + GABA | cytosol | 1.2.1.3 | fhw:RN87_05310 | -
1-pyrroline dehydrogenase | H2O + NAD + 4-Aminobutanal <-> NADH + 2 H+ + GABA | cytosol | 1.2.1.-, 1.2.1.19, 1.2.1.3 | fhw:RN87_05310 | -
Carbamoyl-phosphate:L-ornithine carbamoyltransferase | Ornithine + Carbamoylphosphate -> Citrulline + Phosphate + H+ | cytosol | 2.1.3.3 | rgn:RGna_12855 | -
Proline Racemase | L-Proline -> D-Proline | cytosol | 5.1.1.4 | apra:G3A50_21160 | -
Creatinine amidohydrolase | Creatinine + H2O <-> Creatine | cytosol | 3.5.2.10 | crs:FQB35_12790 | -
1-pyrroline-5-carboxylate reductase | NADP + L-Proline <-> 1-Pyrroline-5-carboxylate + NADPH + 2 H+ | cytosol | 1.5.1.2 | fpla:A4U99_07255 | -
1-pyrroline-5-carboxylate reductase | NAD + L-Proline <-> NADH + 2 H+ + 1-Pyrroline-5-carboxylate | cytosol | 1.5.1.2 | fpla:A4U99_07255 | -
HPROa | trans-4-Hydroxy-L-proline + NAD <-> 3-Hydroxy-L-1-pyrroline-5-carboxylate + NADH + 2 H+ | cytosol | 1.5.1.2 | fpla:A4U99_07255 | -
L-hydroxyproline dehydrogenase (NADP) | NADP + trans-4-Hydroxy-L-proline <-> NADPH + 2 H+ + 3-Hydroxy-L-1-pyrroline-5-carboxylate | cytosol | 1.5.1.2 | fpla:A4U99_07255 | -